Primary bile acid biosynthesis in [Clostridium] sp. CAG:451 (metagenomic species pangenome msp_1049)
Subsystem of Gut microbiome atlas model msp_1049, a genome-scale metabolic model of [Clostridium] sp. CAG:451 (metagenomic species pangenome msp_1049). It holds 4 reactions.
The model file names no subsystems; reactions are grouped by the subsystem or pathway that their identifiers have in BiGG, VMH, KEGG or MetaCyc, so a group may be only a fragment of its pathway.

- H2O + Taurocholate <-> Taurine + Cholate in the cytosol. Taurocholate amidohydrolase (EC 3.5.1.24), no gene assigned.
- H2O + Taurochenodeoxycholate <-> Taurine + Chenodiol in the cytosol. chenodeoxycholoyltaurine amidohydrolase (EC 3.5.1.24, 3.5.1.74), no gene assigned.
- H2O + Glycochenodeoxycholate <-> Glycine + Chenodiol in the cytosol. Glycochenodeoxycholate amidohydrolase (EC 3.5.1.24), no gene assigned.
- H2O + Glycocholate <-> Glycine + Cholate in the cytosol. Glycocholate amidohydrolase (EC 3.5.1.24), no gene assigned.